Glutathione metabolism in Campylobacter showae
Subsystem of 204.182 (emmamglass/ProbioticsAndWomensHealth), a genome-scale metabolic model of Campylobacter showae. It holds 6 reactions and 7 genes.
The model file names no subsystems; reactions are grouped by the subsystem or pathway that their identifiers have in BiGG, VMH, KEGG or MetaCyc, so a group may be only a fragment of its pathway.
The model names genes by KEGG entries, such as crx:CRECT_0933. These are probably homologs, not this organism's own genes.

reaction | equation | compartment | EC | gene rule | PMID
rxn31689_c: Cytosol Aminopeptidase | R-S-Cysteinylglycine + H2O ⇌ R-S-Alanine + Glycine | cytosol | 3.4.11.1, 3.4.11.2, 3.4.11.23 | crx:CRECT_0933 or crx:CRECT_1554 or mro:MROS_2228 or tid:Thein_1728 | -
rxn32991_c: L-cysteinylglycine dipeptidase | Cys-Gly + H2O ⇌ Glycine + L-Cysteine | cytosol | 3.4.11.1, 3.4.11.2, 3.4.11.23 | crx:CRECT_0933 or crx:CRECT_1554 or mro:MROS_2228 or tid:Thein_1728 | -
rxn33806_c: Isocitrate Dehydrogenase (Nadp+) | NADP + Isocitrate → NADPH + CO2 + 2-Oxoglutarate | cytosol | 1.1.1.42 | crx:CRECT_1218 | -
rxn32133_c: Glutathione Reductase (Nadph) | Oxidized glutathione + NADPH + H+ ⇌ NADP + 2 GSH | cytosol | 1.6.4.2, 1.8.1.7 | llm:llmg_2331 | -
rxn01403_c: gamma-L-Glutamyl-L-cysteinyl-glycine:spermidine ligase (ADP-forming) | ATP + GSH + Spermidine → Glutathionylspermidine + ADP + Phosphate + H+ | cytosol | 6.3.1.8, 6.3.1.9 | zal:AZF00_15680 | -
rxn01404_c: gamma-L-Glutamyl-L-cysteinyl-glycine:spermidine amidase | H2O + Glutathionylspermidine ⇌ GSH + Spermidine | cytosol | 3.5.1.-, 3.5.1.78 | zal:AZF00_15680 | -

Genes: crx:CRECT_0933, crx:CRECT_1554, mro:MROS_2228, tid:Thein_1728, zal:AZF00_15680, crx:CRECT_1218, llm:llmg_2331